Genome-scale model of Yarrowia lipolytica W29 (Wheeldon-Lab/iyali26_gem): Biotin metabolism
Organism: Yarrowia lipolytica
4 reactions and 4 genes.

reaction | equation | compartment | EC | gene rule | PMID
8-amino-7-oxononanoate synthase | L-alanine + pimeloyl-CoA → 4 H+_p+1 + CoA + CO2 + 8-amino-7-oxononanoate | cytoplasm | 2.3.1.47 | YALI1_E20766g | -
biotin synthase | dethiobiotin + polysulphur ⇌ 2 H+_p+1 + biotin | cytoplasm | - | YALI1_D18845g | -
dethiobiotin synthase | CO2 + ATP + 7,8-diaminononanoate ⇌ 3 H+_p+1 + phosphate + ADP + dethiobiotin | cytoplasm | 6.3.3.3 | COBRAProtein274 | -
biotin-[acetyl-CoA-carboxylase] ligase | ATP + biotin → diphosphate + biotinyl-5'-AMP | cytoplasm | 6.2.1.11 | YALI1_E35955g | -

Genes: YALI1_E20766g, YALI1_D18845g, YALI1_E35955g, COBRAProtein274